Model Exported from COBRA Toolbox (emilpaulitz/PCM): Reactions with no subsystem (part 1 of 2)
Organism: an organism or community that the file does not name
238 reactions and 404 genes.

1. (S)-malate:NADP+ oxidoreductase (R00343), EC 1.1.1.82
   NADP+ + Malate <=> NADPH + Oxaloacetate + H+, proton  (chloroplast)
   Genes: ATShahdara_5G57010

2. phosphate:oxaloacetate carboxy-lyase (adding phosphate;phosphoenolpyruvate-forming) (R00345), EC 4.1.1.31
   Orthophosphate + Oxaloacetate + H+, proton => H2O, water + CO2, carbon dioxide + Phosphoenolpyruvate  (chloroplast)
   Note: Imported from aragem model, gpr from Uniprot

3. D-Fructose-1,6-bisphosphate 1-phosphohydrolase (R00762), EC 3.1.3.11
   H2O, water + Fructose 1,6-bisphosphate => Orthophosphate + 2 H+, proton + D-Fructose 6-phosphate  (chloroplast)
   Genes: ATShahdara_3G49800

4. glutathione:NAD+ oxidoreductase (R00094), EC 1.8.1.7
   NAD+ + 2 Glutathione <=> NADH + H+, proton + Glutathione disulfide  (chloroplast)
   Genes: ATShahdara_3G50370

5. glutathione:NADP+ oxidoreductase (R00115), EC 1.8.1.7
   NADPH + H+, proton + Glutathione disulfide => NADP+ + 2 Glutathione  (chloroplast)
   Genes: ATShahdara_3G50370

6. APS reductase (APSR_h), EC 1.8.4.9
   2 Glutathione + Adenosine 5-phosphosulfate => Adenosine 5-monophosphate + 2 H+, proton + Sulfite + Glutathione disulfide  (chloroplast)
   Genes: ATShahdara_1G55080 or ATShahdara_4G14720 or ATShahdara_4G28970

7. ATP:AMP phosphotransferase (R00127), EC 2.7.4.3
   Adenosine 5-triphosphate + Adenosine 5-monophosphate <=> 2 Adenosine 5-diphosphate  (chloroplast)
   Genes: ATShahdara_5G35590

8. ATP:IDP phosphotransferase (R00722), EC 2.7.4.6
   Adenosine 5-triphosphate + H+, proton + IDP <=> Adenosine 5-diphosphate + ITP  (chloroplast)
   Genes: ATShahdara_5G61810

9. ATP:carbamate phosphotransferase (R01395), EC 6.3.5.5
   Adenosine 5-triphosphate + Carbamate <=> Adenosine 5-diphosphate + H+, proton + Carbamoyl phosphate  (chloroplast)
   Genes: ATShahdara_1G36660 or ATShahdara_3G36900

10. ATP:3-phospho-D-glycerate 1-phosphotransferase (R01512), EC 2.7.2.3
   Adenosine 5-triphosphate + 3-Phosphoglycerate <=> Adenosine 5-diphosphate + 3-Phospho-D-glyceroyl phosphate  (chloroplast)
   Genes: ATShahdara_1G51520 or ATShahdara_3G20990

11. ATP:UMP phosphotransferase (R00158), EC 2.7.4.14, 2.7.4.22
   Adenosine 5-triphosphate + Uridine 5-phosphate <=> Adenosine 5-diphosphate + Uridine diphosphate  (chloroplast)
   Genes: At3g18680

12. ATP:dTDP phosphotransferase (R02093), EC 2.7.4.6
   Adenosine 5-triphosphate + H+, proton + dTDP <=> Adenosine 5-diphosphate + dTTP  (chloroplast)
   Genes: At4g11010 or At5g63310 or At4g23900

13. ATP:dCDP phosphotransferase (R02326), EC 2.7.4.6
   Adenosine 5-triphosphate + H+, proton + dCDP <=> Adenosine 5-diphosphate + dCTP  (chloroplast)
   Genes: At4g11010 or At5g63310 or At4g23900

14. ATP:dUDP phosphotransferase (R02331), EC 2.7.4.6
   Adenosine 5-triphosphate + dUDP <=> Adenosine 5-diphosphate + dUTP  (chloroplast)
   Genes: At4g11010 or At5g63310 or At4g23900

15. ATP:GMP phosphotransferase (R00332), EC 2.7.4.8
   Adenosine 5-triphosphate + GMP <=> Adenosine 5-diphosphate + Guanosine diphosphate + 2 H+, proton  (chloroplast)
   Genes: At3g06200
   Note: Imported from aragem model, gpr from Uniprot

16. ATP:CMP phosphotransferase (R00512), EC 2.7.4.14, 2.7.4.25
   Adenosine 5-triphosphate + Cytidine 5-monophosphate <=> Adenosine 5-diphosphate + CDP  (chloroplast)
   Genes: A0A699GDF5
   Note: Imported from aragem model, gpr from Uniprot

17. ADP-glucose:D-fructose 2-alpha-D-glucosyltransferase (R08676), EC 2.4.1.13
   Adenosine 5-diphosphate + H+, proton + Sucrose <=> ADP-Glucose + D-Fructose  (chloroplast)
   Genes: At5g49190
   Note: Evidence and GPR from Uniprot or BRENDA

18. 2'-deoxyadenosine 5'-diphosphate:oxidized-thioredoxin 2'-oxidoreductase (R02017), EC 1.17.4.1
   Adenosine 5-diphosphate + Thioredoxin => H2O, water + dADP + Thioredoxin disulfide  (chloroplast)
   Note: Evidence and GPR from Uniprot or BRENDA

19. IMP 1,2-hydrolase (decyclizing) (R01127), EC 3.5.4.10
   H2O, water + Inosine 5-Monophosphate <=> 5-Formamidoimidazole-4-carboxamide ribotide  (chloroplast)
   Genes: ATShahdara_2G33290

20. Phosphoenolpyruvate:D-erythrose-4-phosphate C-(1-carboxyvinyl)transferase (phosphate hydrolysing, 2-carboxy-2-oxoethyl-forming) (R01826), EC 2.5.1.54
   H2O, water + Phosphoenolpyruvate + Erythrose 4-phosphate <=> Orthophosphate + 3-Deoxy-D-arabino-heptulosonate-7-phosphate  (chloroplast)
   Genes: ATShahdara_1G30780 or ATShahdara_4G40470 or ATShahdara_4G46900

21. 2-Dehydro-3-deoxy-D-arabino-heptonate 7-phosphate phosphate-lyase (cyclyzing) (R03083), EC 4.2.3.4
   3-Deoxy-D-arabino-heptulosonate-7-phosphate => Orthophosphate + 3-Dehydroquinate  (chloroplast)
   Genes: ATShahdara_5G64660

22. 3-dehydroquinate hydro-lyase (R03084), EC 4.2.1.10
   3-Dehydroquinate <=> H2O, water + 3-Dehydroshikimate  (chloroplast)
   Genes: ATShahdara_3G15580

23. Sedoheptulose 1,7-bisphosphate 1-phosphohydrolase (R01845), EC 3.1.3.11, 3.1.3.37
   H2O, water + Sedoheptulose 1,7-bisphosphate => Orthophosphate + Sedoheptulose 7-phosphate  (chloroplast)
   Genes: ATShahdara_3G51510

24. ATP:Sedoheptulose 7-phosphate 1-phosphotransferase (R01843), EC 2.7.1.11
   Adenosine 5-triphosphate + Sedoheptulose 7-phosphate => Adenosine 5-diphosphate + H+, proton + Sedoheptulose 1,7-bisphosphate  (chloroplast)
   Genes: ATShahdara_2G21640 or ATShahdara_5G60170

25. ADP:D-ribose-5-phosphate adenylyltransferase (R01052), EC 2.7.7.35
   Adenosine 5-diphosphate + 3 H+, proton + D-Ribose 5-phosphate => Orthophosphate + ADP-ribose  (chloroplast)
   Genes: unknown gene
   Note: Evidence and GPR from Uniprot or BRENDA

26. ADP-ribose ribophosphohydrolase (R01054), EC 3.6.1.13, 3.6.1.21, 3.6.1.53
   H2O, water + ADP-ribose => Adenosine 5-monophosphate + 4 H+, proton + D-Ribose 5-phosphate  (chloroplast)
   Genes: At2g42070 or At4g11980
   Note: Imported from aragem model, gpr from Uniprot

27. AMP:diphosphate phospho-D-ribosyltransferase (R00190), EC 2.4.2.7
   Diphosphate, Pyrophosphate + Adenosine 5-monophosphate <=> 5-Phosphoribosyl 1-pyrophosphate + Adenine  (chloroplast)
   Genes: At1g27450

28. 1-(5-phospho-D-ribosyl)-ATP:diphosphate phospho-alpha-D-ribosyl-transferase (R01071), EC 2.4.2.17
   Diphosphate, Pyrophosphate + 1-(5-Phospho-D-ribosyl)-ATP <=> Adenosine 5-triphosphate + 6 H+, proton + 5-Phosphoribosyl 1-pyrophosphate  (chloroplast)
   Genes: ATShahdara_1G18540 or ATShahdara_1G52400

29. ATP:UDP phosphotransferase (R00156), EC 2.7.4.6
   Adenosine 5-triphosphate + Uridine diphosphate => Adenosine 5-diphosphate + Uridine triphosphate  (chloroplast)
   Genes: ATShahdara_5G61810

30. UTP:D-fructose-6-phosphate 1-phosphotransferase (R00769), EC 2.7.1.11
   Uridine triphosphate + H+, proton + D-Fructose 6-phosphate => Uridine diphosphate + Fructose 1,6-bisphosphate  (chloroplast)
   Genes: ATShahdara_2G21640 or ATShahdara_5G60170

31. UTP:pyruvate 2-O-phosphotransferase (R00659), EC 2.7.1.40
   Uridine diphosphate + Phosphoenolpyruvate + H+, proton => Pyruvate + Uridine triphosphate  (chloroplast)
   Genes: (ATShahdara_1G38980 and ATShahdara_3G32250) or (ATShahdara_3G32250 and ATShahdara_5G51760)

32. pyruvate:[dihydrolipoyllysine-residue acetyltransferase]-lipoyllysine 2-oxidoreductase (decarboxylating, acceptor-acetylating) (R01699), EC 1.2.4.1
   Pyruvate + H+, proton + (R)-N6-lipoyl-L-lysyl-[protein] => CO2, carbon dioxide + (R)-N6-(S8-acetyldihydrolipoyl)-L-lysine residue  (chloroplast)
   Genes: ATShahdara_1G10090 or ATShahdara_1G36880 or ATShahdara_2G32850

33. 1-(5-phospho-D-ribosyl)-5-amino-4-imidazolecarboxylate carboxy-lyase (R04209), EC 4.1.1.21
   H+, proton + 5-amino-1-(5-phosphonato-D-ribosyl)imidazolium-4-carboxylate <=> CO2, carbon dioxide + 5-Aminoimidazole ribonucleotide  (chloroplast)
   Genes: ATShahdara_2G35800

34. carbonate hydro-lyase (carbon-dioxide-forming) (R10092), EC 4.2.1.1
   H+, proton + Bicarbonate <=> H2O, water + CO2, carbon dioxide  (chloroplast)
   Genes: ATShahdara_3G10570

35. L-histidinol-phosphate phosphohydrolase (R03013), EC 3.1.3.15
   H2O, water + L-Histidinol phosphate => Orthophosphate + 2 H+, proton + L-histidinol  (chloroplast)

36. GTP:pyruvate 2-O-phosphotransferase (R00430), EC 2.7.1.40
   Guanosine diphosphate + Phosphoenolpyruvate + H+, proton => Pyruvate + Guanosine triphosphate  (chloroplast)
   Genes: (ATShahdara_1G38980 and ATShahdara_3G32250) or (ATShahdara_3G32250 and ATShahdara_5G51760)

37. 2-Acetolactate pyruvate-lyase (carboxylating) (R03050), EC 2.2.1.6
   ThPP, Thiamine pyrophosphate + 2-Acetolactate <=> Pyruvate + 2-(alpha-Hydroxyethyl)thiamine diphosphate  (chloroplast)
   Genes: ATShahdara_3G44470

38. AL synthase (ALS1_h), EC 2.2.1.6, 1.2.4.1
   Pyruvate + ThPP, Thiamine pyrophosphate + H+, proton => CO2, carbon dioxide + 2-(alpha-Hydroxyethyl)thiamine diphosphate  (chloroplast)
   Genes: ATShahdara_3G44470

39. (S)-2-Aceto-2-hydroxybutanoate pyruvate-lyase (carboxylating) (R04673), EC 2.2.1.6
   H+, proton + 2-Oxobutanoate + 2-(alpha-Hydroxyethyl)thiamine diphosphate <=> ThPP, Thiamine pyrophosphate + (S)-2-Aceto-2-hydroxybutanoate  (chloroplast)
   Genes: ATShahdara_3G44470

40. RuBisCO (RBC_h), EC 4.1.1.39
   H2O, water + CO2, carbon dioxide + Ribulose 1,5-bisphosphate => 2 H+, proton + 2 3-Phosphoglycerate + rubisco carboxylation/oxygenation constraint  (chloroplast)
   Genes: (ATShahdara_CG10120 and (ATShahdara_1G59790 or ATShahdara_5G37940 or ATShahdara_5G37950 or ATShahdara_5G37960)) or (ATShahdara_CG10120 and (ATShahdara_1G59790 or ATShahdara_5G37940 or ATShahdara_5G37950 or ATShahdara_5G37960)) or (ATShahdara_CG10120 and (ATShahdara_1G59790 or ATShahdara_5G37940 or ATShahdara_5G37950 or ATShahdara_5G37960)) or (ATShahdara_CG10120 and (ATShahdara_1G59790 or ATShahdara_5G37940 or ATShahdara_5G37950 or ATShahdara_5G37960))

41. CTP:pyruvate 2-O-phosphotransferase (R00572), EC 2.7.1.40
   Phosphoenolpyruvate + H+, proton + CDP => Pyruvate + Cytidine triphosphate  (chloroplast)
   Genes: (ATShahdara_1G38980 and ATShahdara_3G32250) or (ATShahdara_3G32250 and ATShahdara_5G51760)

42. Tetrahydrodipicolinate synthase (DHDPS_h), EC 4.3.3.7
   Pyruvate + Aspartate 4-semialdehyde => H2O, water + H+, proton + (2S,4S)-4-Hydroxy-2,3,4,5-tetrahydrodipicolinate  (chloroplast)
   Genes: ATShahdara_2G43410

43. Phosphoribosyl-ATP pyrophosphohydrolase (R04035), EC 3.6.1.31
   H2O, water + 1-(5-Phospho-D-ribosyl)-ATP => Diphosphate, Pyrophosphate + 3 H+, proton + Phosphoribosyl-AMP  (chloroplast)
   Genes: ATShahdara_1G38430

44. inorganic PPiase (PPiase_h), EC 3.6.1.1
   H2O, water + Diphosphate, Pyrophosphate => 2 Orthophosphate + H+, proton  (chloroplast)
   Genes: ATShahdara_5G17960

45. ITP:pyruvate 2-O-phosphotransferase (R00724), EC 2.7.1.40
   Phosphoenolpyruvate + 2 H+, proton + IDP => Pyruvate + ITP  (chloroplast)
   Genes: (ATShahdara_1G38980 and ATShahdara_3G32250) or (ATShahdara_3G32250 and ATShahdara_5G51760)

46. 1-deoxy-D-xylulose-5-phosphate_synthase (DXS_h), EC 2.2.1.7
   Pyruvate + H+, proton + Glyceraldehyde 3-phosphate => CO2, carbon dioxide + 1-Deoxy-D-xylulose_5-phosphate  (chloroplast)
   Genes: ATShahdara_4G22730

47. 1-deoxy-D-xylulose-5-phosphate_isomeroreductase (DXPRI_h), EC 1.1.1.267
   NADP+ + 2-C-Methyl-D-erythritol_4-phosphate <=> NADPH + H+, proton + 1-Deoxy-D-xylulose_5-phosphate  (chloroplast)
   Genes: ATShahdara_5G61310

48. CTP:D-fructose-6-phosphate 1-phosphotransferase (R00767), EC 2.7.1.11
   Cytidine triphosphate + H+, proton + D-Fructose 6-phosphate => CDP + Fructose 1,6-bisphosphate  (chloroplast)
   Genes: ATShahdara_2G21640 or ATShahdara_5G60170

49. ATP:CDP phosphotransferase (R00570), EC 2.7.4.6
   Adenosine 5-triphosphate + CDP => Adenosine 5-diphosphate + Cytidine triphosphate  (chloroplast)
   Genes: ATShahdara_5G61810

50. 2-C-methyl-D-erythritol 4-phosphate cytidylyltransferase (MEPCT_h), EC 2.7.7.60
   Cytidine triphosphate + H+, proton + 2-C-Methyl-D-erythritol_4-phosphate <=> Diphosphate, Pyrophosphate + 4-Cytidine_5-diphospho-2-C-methyl-D-erythritol  (chloroplast)
   Genes: ATShahdara_2G11300

51. geranylgeranyl pyrophosphate synthetase d0 (GPPS_h), EC 2.5.1.29
   [PR0101] Isopentenyl_diphosphate + [PR010301] trans_trans-Farnesyl_diphosphate <=> Diphosphate, Pyrophosphate + Geranylgeranyl_diphosphate  (chloroplast)
   Genes: At1g17050 or At1g78510 or ATShahdara_4G43760 or ATShahdara_3G18980 or ATShahdara_3G19000 or ATShahdara_3G19030 or ATShahdara_3G38440 or ATShahdara_3G39530 or ATShahdara_3G18980 or ATShahdara_3G19000 or ATShahdara_3G19030 or ATShahdara_3G38440 or ATShahdara_3G39530 or ATShahdara_3G18980 or ATShahdara_3G19000 or ATShahdara_3G19030 or ATShahdara_3G38440 or ATShahdara_3G39530 or ATShahdara_3G18980 or ATShahdara_3G19000 or ATShahdara_3G19030 or ATShahdara_3G38440 or ATShahdara_3G39530 or ATShahdara_3G18980 or ATShahdara_3G19000 or ATShahdara_3G19030 or ATShahdara_3G38440 or ATShahdara_3G39530 or ATShahdara_4G43760 or (ATShahdara_4G45400 and ATShahdara_4G43760)

52. rxn12008 (R05611), EC 2.5.1.-
   Diphosphate, Pyrophosphate + all-trans-Octaprenyl diphosphate => [PR0101] Isopentenyl_diphosphate + all-trans-Heptaprenyl diphosphate  (chloroplast)
   Genes: At4g36810 or At1g78510 or At3g14530 or At2g18620 or At3g29430 or At3g14550 or At1g22940 or At3g14510 or At3g32040
   Note: Imported from aragem model, gpr from Uniprot

53. isopentenyl-diphosphate Delta3-Delta2-isomerase (R01123), EC 5.3.3.2
   [PR0101] Isopentenyl_diphosphate <=> Dimethylallyl_diphosphate  (chloroplast)
   Genes: ATShahdara_3G11870 or ATShahdara_5G24140

54. dimethylallyltranstransferase_d0 (DMAT_h), EC 2.5.1.1
   [PR0101] Isopentenyl_diphosphate + Dimethylallyl_diphosphate => Diphosphate, Pyrophosphate + Geranyl_diphosphate  (chloroplast)

55. UMP:diphosphate phospho-alpha-D-ribosyltransferase (R00966), EC 2.4.2.9
   Diphosphate, Pyrophosphate + Uridine 5-phosphate <=> Uracil + 5-Phosphoribosyl 1-pyrophosphate  (chloroplast)
   Genes: At3g53900

56. quinolinic acid phosphoribosyltransferase (QAPRTase_h), EC 2.4.2.19
   2 H+, proton + 5-Phosphoribosyl 1-pyrophosphate + quinolinate => CO2, carbon dioxide + Diphosphate, Pyrophosphate + Nicotinic acid ribonucleotide  (chloroplast)

57. guanosine-3',5'-bis(diphosphate) 3'-diphosphohydrolase (R00336), EC 3.1.7.2
   H2O, water + Guanosine 3',5'-bis(diphosphate) <=> Diphosphate, Pyrophosphate + Guanosine diphosphate + H+, proton  (chloroplast)
   Genes: GRMZM2G086714_T01.CDS or GRMZM2G106931_T01.CDS
   Note: Evidence and GPR from Uniprot or BRENDA

58. R12638, EC 2.5.1.142, 2.5.1.92
   [PR0101] Isopentenyl_diphosphate + Neryl diphosphate <=> Diphosphate, Pyrophosphate + 2-cis,6-cis-Farnesyl diphosphate  (chloroplast)
   Genes: K7WQ45

59. R12639, EC 2.5.1.142
   [PR0101] Isopentenyl_diphosphate + 2-cis,6-cis-Farnesyl diphosphate <=> Diphosphate, Pyrophosphate + Nerylneryl diphosphate  (chloroplast)
   Genes: K7WQ45

60. D-glyceraldehyde-3-phosphate:NAD+ oxidoreductase (phosphorylating) (R01061), EC 1.2.1.12, 1.2.1.59
   NAD+ + Orthophosphate + Glyceraldehyde 3-phosphate <=> NADH + H+, proton + 3-Phospho-D-glyceroyl phosphate  (chloroplast)
   Genes: ATShahdara_1G25020 or ATShahdara_1G71490

61. D-glyceraldehyde-3-phosphate:NADP+ oxidoreductase (phosphorylating) (R01063), EC 1.2.1.13, 1.2.1.59
   NADPH + H+, proton + 3-Phospho-D-glyceroyl phosphate => NADP+ + Orthophosphate + Glyceraldehyde 3-phosphate  (chloroplast)
   Genes: ((ATShahdara_1G21710 or ATShahdara_3G35800) and (ATShahdara_1G42030 or ATShahdara_3G35800)) or ((ATShahdara_1G42030 or ATShahdara_3G35800) and (ATShahdara_1G21710 or ATShahdara_3G35800))

62. D-Fructose 6-phosphate:D-glyceraldehyde-3-phosphate glycolaldehyde transferase (R01067), EC 2.2.1.1
   D-Fructose 6-phosphate + Glyceraldehyde 3-phosphate <=> 2 H+, proton + Xylulose 5-phosphate + Erythrose 4-phosphate  (chloroplast)
   Genes: ATShahdara_2G43280 or ATShahdara_3G56120

63. D-fructose-1,6-bisphosphate D-glyceraldehyde-3-phosphate-lyase (glycerone-phosphate-forming) (R01068), EC 4.1.2.13
   Fructose 1,6-bisphosphate <=> 4 H+, proton + Dihydroxyacetone phosphate + Glyceraldehyde 3-phosphate  (chloroplast)
   Genes: ATShahdara_2G10110 or ATShahdara_2G20670 or ATShahdara_4G45900

64. dATP:pyruvate 2-O-phosphotransferase (R01138), EC 2.7.1.40
   Phosphoenolpyruvate + H+, proton + dADP => Pyruvate + dATP  (chloroplast)
   Genes: (ATShahdara_1G38980 and ATShahdara_3G32250) or (ATShahdara_3G32250 and ATShahdara_5G51760)

65. D-alanine:2-oxoglutarate aminotransferase (R01148), EC 2.6.1.21
   alpha-Ketoglutarate, 2-Oxoglutarate + H+, proton + D-Alanine <=> Pyruvate + D-Glutamate  (chloroplast)
   Genes: At5g57850
   Note: Imported from aragem model, gpr from Uniprot

66. pyruvate:carbon-dioxide ligase (ADP-forming) (R00344), EC 6.4.1.1
   Adenosine 5-triphosphate + Pyruvate + Bicarbonate => Adenosine 5-diphosphate + Orthophosphate + Oxaloacetate + H+, proton  (chloroplast)
   Genes: Potri.010G183200 or Potri.008G074100
   Note: Evidence and GPR from Uniprot or BRENDA

67. geranylgeranyl reductase (R02063), EC 1.3.1.83
   3 NADPH + 3 H+, proton + Geranylgeranyl_diphosphate => 3 NADP+ + [PR010401] Phytyl_diphosphate  (chloroplast)
   Genes: ATShahdara_1G66730

68. shikimate:NADP+ 3-oxidoreductase (R02413), EC 1.1.1.25, 1.1.1.282
   NADPH + H+, proton + 3-Dehydroshikimate => NADP+ + Shikimate  (chloroplast)
   Genes: ATShahdara_3G15580

69. SA kinase (SAK_h), EC 2.7.1.71
   Adenosine 5-triphosphate + Shikimate => Adenosine 5-diphosphate + H+, proton + Shikimate 3-phosphate  (chloroplast)

70. 5-Amino-2-oxopentanoate:2-oxoglutarate aminotransferase (R03243), EC 2.6.1.9
   alpha-Ketoglutarate, 2-Oxoglutarate + H+, proton + L-Histidinol phosphate <=> Glutamate + 3-(Imidazol-4-yl)-2-oxopropyl phosphate  (chloroplast)
   Genes: ATShahdara_1G64260 or ATShahdara_5G18650

71. L-glutamate:L-cysteine gamma-ligase (ADP-forming) (R00894), EC 6.3.2.2
   Adenosine 5-triphosphate + Glutamate + Cysteine => Adenosine 5-diphosphate + Orthophosphate + gamma-L-Glutamyl-L-cysteine  (chloroplast)
   Genes: ATShahdara_4G30060

72. gamma-L-glutamyl-L-cysteine:glycine ligase (ADP-forming) (R00497), EC 6.3.2.3
   Adenosine 5-triphosphate + Glycine + gamma-L-Glutamyl-L-cysteine => Adenosine 5-diphosphate + Orthophosphate + Glutathione + 2 H+, proton  (chloroplast)
   Genes: At5g27380
   Note: Imported from aragem model, gpr from Uniprot

73. glutathione:hydrogen-peroxide oxidoreductase (R00274), EC 1.11.1.9
   Hydrogen peroxide + 2 Glutathione => 2 H2O, water + Glutathione disulfide  (chloroplast)
   Genes: At4g31870
   Note: Imported from aragem model, gpr from Uniprot

74. 1-(5-phospho-D-ribosyl)-AMP 1,6-hydrolase (R04037), EC 3.5.4.19
   H2O, water + Phosphoribosyl-AMP => 5-(5-Phospho-D-ribosylaminoformimino)-1-(5-phosphoribosyl)-imidazole-4-carboxamide  (chloroplast)
   Genes: ATShahdara_1G38430

75. N-(5'-phospho-D-ribosylformimino)-5-amino-1- (5''-phospho-D-ribosyl)-4-imidazolecarboxamide ketol-isomerase; (R04640), EC 5.3.1.16
   5-(5-Phospho-D-ribosylaminoformimino)-1-(5-phosphoribosyl)-imidazole-4-carboxamide => N-(5'-Phospho-D-1'-ribulosylformimino)-5-amino-1-(5''-phospho-D-ribosyl)-4-imidazolecarboxamide  (chloroplast)

76. 5-[(5-phospho-1-deoxy-D-ribulos-1-ylamino)methylideneamino]-1-(5-phospho-beta-D-ribosyl)imidazole-4-carboxamide D-erythro-1-(imidazol-4-yl)glycerol 3-phosphate-lyase (L-glutamine-hydrolysing; 5-amino-1-(5-phospho-beta-D-ribosyl)imidazole-4-carboxamide-forming) (R04558), EC 4.3.2.10
   Glutamine + N-(5'-Phospho-D-1'-ribulosylformimino)-5-amino-1-(5''-phospho-D-ribosyl)-4-imidazolecarboxamide => Glutamate + 3 H+, proton + D-erythro-1-(Imidazol-4-yl)glycerol 3-phosphate + 5-amino-1-(5-phospho-D-ribosyl)imidazole-4-carboxamide  (chloroplast)
   Genes: ATShahdara_4G33840

77. Gln synthetase (GlnS_h), EC 6.3.1.2
   Adenosine 5-triphosphate + Ammonia + Glutamate => Adenosine 5-diphosphate + Orthophosphate + Glutamine + H+, proton  (chloroplast)
   Genes: ATShahdara_5G35900

78. xanthosine-5'-phosphate:L-glutamine amido-ligase (AMP-forming) (R01231), EC 6.3.5.2
   H2O, water + Adenosine 5-triphosphate + Glutamine + Xanthosine 5'-phosphate => Diphosphate, Pyrophosphate + Adenosine 5-monophosphate + Glutamate + 2 H+, proton + GMP  (chloroplast)
   Genes: GRMZM2G029573_T02.CDS or GRMZM2G029573_T03.CDS or GRMZM2G029573_T04.CDS or GRMZM2G147450_T03.CDS or GRMZM2G147450_T01.CDS or GRMZM2G147450_T02.CDS or GRMZM2G029573_T01.CDS
   Note: Evidence and GPR from Uniprot or BRENDA

79. AMP,sulfite:thioredoxin-disulfide oxidoreductase (adenosine-5'-phosphosulfate-forming) (R07176), EC 1.8.4.10
   Adenosine 5-monophosphate + 2 H+, proton + Sulfite + Thioredoxin disulfide => Adenosine 5-phosphosulfate + Thioredoxin  (chloroplast)
   Genes: A0A1S3AZP0
   Note: Evidence and GPR from Uniprot or BRENDA

80. ATP:adenylylsulfate 3'-phosphotransferase (R00509), EC 2.7.1.25
   Adenosine 5-triphosphate + 3 H+, proton + Adenosine 5-phosphosulfate => Adenosine 5-diphosphate + 3'-Phosphoadenylyl sulfate  (chloroplast)
   Genes: At2g14750 or At5g67520 or At4g39940
   Note: Imported from aragem model, gpr from Uniprot

81. 3'-phospho-5'-adenylyl sulfate 3'-phosphohydrolase (R00508), EC 3.1.3.7
   H2O, water + 3'-Phosphoadenylyl sulfate => Orthophosphate + 4 H+, proton + Adenosine 5-phosphosulfate  (chloroplast)
   Note: Imported from aragem model, gpr from Uniprot

82. beta-D-Glucose 6-phosphate ketol-isomerase (R03321), EC 5.3.1.9
   2 H+, proton + beta-D-glucose 6-phosphate <=> D-Fructose 6-phosphate  (chloroplast)
   Genes: ATShahdara_4G31530

83. ITP:D-fructose-6-phosphate 1-phosphotransferase (R00770), EC 2.7.1.11
   ITP + D-Fructose 6-phosphate => IDP + Fructose 1,6-bisphosphate  (chloroplast)
   Genes: ATShahdara_2G21640 or ATShahdara_5G60170

84. D-mannose-6-phosphate aldose-ketose-isomerase (R00772), EC 5.3.1.8
   2 H+, proton + D-Mannose 6-phosphate <=> D-Fructose 6-phosphate  (chloroplast)
   Genes: Potri.004G099100 or Potri.017G115500
   Note: Evidence and GPR from Uniprot or BRENDA

85. isopentenyl-diphosphate:ferredoxin oxidoreductase (R05884), EC 1.17.7.4
   2 H+, proton + 2 Reduced ferredoxin + [PR0101] 1-Hydroxy-2-methyl-2-butenyl_4-diphosphate => H2O, water + [PR0101] Isopentenyl_diphosphate + 2 Oxidized ferredoxin  (chloroplast)
   Genes: ATShahdara_4G41400

86. DAP aminotransferase (DAPAT_h), EC 2.6.1.83
   H2O, water + Glutamate + H+, proton + 2,3,4,5-Tetrahydrodipicolinate => alpha-Ketoglutarate, 2-Oxoglutarate + Diaminopimelate  (chloroplast)
   Genes: ATShahdara_4G40660

87. L-glutamate:ferredoxin oxidoreductase (deaminating) (R10086), EC 1.4.7.1
   Ammonia + alpha-Ketoglutarate, 2-Oxoglutarate + 2 H+, proton + 2 Reduced ferredoxin => H2O, water + Glutamate + 2 Oxidized ferredoxin  (chloroplast)
   Genes: ATShahdara_2G39290 or ATShahdara_5G12990 or ATShahdara_5G52290

88. adenosine-3',5'-bisphosphate 3'-phosphohydrolase (R00188), EC 3.1.3.7, 3.1.3.97
   H2O, water + Adenosine 3',5'-bisphosphate => Orthophosphate + Adenosine 5-monophosphate  (chloroplast)
   Note: Imported from aragem model, gpr from Uniprot

89. adenosine 5'-monophosphate phosphohydrolase (R00183), EC 3.1.3.5
   H2O, water + Adenosine 5-monophosphate => Orthophosphate + Adenosine  (chloroplast)
   Genes: GRMZM2G044819_T01.CDS or GRMZM2G044819_T02.CDS or GRMZM2G044819_T03.CDS
   Note: Evidence and GPR from Uniprot or BRENDA

90. ATP:adenosine 5'-phosphotransferase (R00185), EC 2.7.1.20
   Adenosine 5-triphosphate + Adenosine => Adenosine 5-diphosphate + Adenosine 5-monophosphate + H+, proton  (chloroplast)
   Genes: GRMZM2G144245_T01.CDS or GRMZM2G051842_T01.CDS or GRMZM2G171400_T01.CDS or GRMZM2G473104_T01.CDS or GRMZM2G072091_T01.CDS or GRMZM2G121128_T01.CDS or GRMZM2G051842_T02.CDS
   Note: Evidence and GPR from Uniprot or BRENDA

91. AMP aminohydrolase (R00181), EC 3.5.4.17, 3.5.4.6
   H2O, water + Adenosine 5-monophosphate + H+, proton => Ammonia + Inosine 5-Monophosphate  (chloroplast)
   Genes: Potri.006G102000 or Potri.016G119300 or Potri.010G034800
   Note: Evidence and GPR from Uniprot or BRENDA

92. IMP_L-Aspartate ligase (IMPAL_h), EC 6.3.4.4
   Guanosine triphosphate + Aspartate + Inosine 5-Monophosphate => Orthophosphate + Guanosine diphosphate + 2 H+, proton + adenylo-succinate  (chloroplast)
   Genes: ATShahdara_3G53200

93. dimethylallyl diphosphate:ferredoxin oxidoreductase (R08210), EC 1.17.7.4
   2 H+, proton + 2 Reduced ferredoxin + [PR0101] 1-Hydroxy-2-methyl-2-butenyl_4-diphosphate => H2O, water + 2 Oxidized ferredoxin + Dimethylallyl_diphosphate  (chloroplast)
   Genes: ATShahdara_4G41400

94. GTP phosphohydrolase (R00335), EC 3.6.1.5, 3.6.5.1, 3.6.5.2, 3.6.5.3
   H2O, water + Guanosine triphosphate => Orthophosphate + Guanosine diphosphate + H+, proton  (chloroplast)
   Genes: OtCpg00250
   Note: Imported from aragem model, gpr from Uniprot

95. tRNA (N6-dimethylallyladenosine):sulfur-donor,S-adenosyl-L-methionine C2-methylthiotransferase (R10645), EC 2.8.4.3
   NADPH + 2 S-Adenosylmethionine + tRNA containing 6-isopentenyladenosine + Sulfur donor <=> NADP+ + Adenosylhomocysteine + L-Methionine + H+, proton + 5'-Deoxyadenosine + 2-Methylthio-N6-dimethylallyladenine in tRNA  (chloroplast)
   Genes: ATShahdara_4G43360

96. R10646, EC 2.8.4.3
   NADPH + S-Adenosylmethionine + tRNA containing 6-isopentenyladenosine + Sulfur donor <=> NADP+ + L-Methionine + 5'-Deoxyadenosine + 2-Thio-N6-dimethylallyladenine in tRNA  (chloroplast)
   Genes: ATShahdara_4G43360

97. R10647, EC 2.8.4.3
   S-Adenosylmethionine + 2-Thio-N6-dimethylallyladenine in tRNA <=> Adenosylhomocysteine + H+, proton + 2-Methylthio-N6-dimethylallyladenine in tRNA  (chloroplast)
   Genes: ATShahdara_4G43360

98. ATP:HCO3- phosphotransferase (R10948), EC 6.3.5.5
   Adenosine 5-triphosphate + 2 H+, proton + Bicarbonate => Adenosine 5-diphosphate + Carboxyphosphate  (chloroplast)
   Genes: ATShahdara_1G36660 or ATShahdara_3G36900

99. R10949, EC 6.3.5.5
   Ammonia + Carboxyphosphate => Orthophosphate + 3 H+, proton + Carbamate  (chloroplast)
   Genes: ATShahdara_1G36660 or ATShahdara_3G36900

100. ATP sulfurylase (ATPSL_h), EC 2.7.7.4
   Adenosine 5-triphosphate + Sulfate + H+, proton => Diphosphate, Pyrophosphate + Adenosine 5-phosphosulfate  (chloroplast)
   Genes: ATShahdara_3G32180 or ATShahdara_4G21680 or ATShahdara_5G42880

101. adenylylsulfate sulfohydrolase (R00531), EC 3.6.2.1
   H2O, water + Adenosine 5-phosphosulfate => Adenosine 5-monophosphate + Sulfate + 2 H+, proton  (chloroplast)
   Genes: At3g56490
   Note: Imported from aragem model, gpr from Uniprot

102. Fd-NO2 reductase (NO2R_h), EC 1.7.7.1
   8 H+, proton + Nitrite + 6 Reduced ferredoxin => 2 H2O, water + Ammonia + 6 Oxidized ferredoxin  (chloroplast)
   Genes: ATShahdara_2G15710

103. L-cysteinylglycine dipeptidase (R00899), EC 3.4.11.1, 3.4.11.2, 3.4.11.23, 3.4.13.-
   H2O, water + Cys-Gly => Glycine + Cysteine  (chloroplast)
   Genes: At4g30910 or At4g30920
   Note: Imported from aragem model, gpr from Uniprot

104. L-cysteine:sulfur-acceptor sulfurtransferase (R11528), EC 2.8.1.7
   Cysteine + [Protein]-L-cysteine <=> L-Alanine + [Protein]-S-sulfanyl-L-cysteine  (chloroplast)
   Genes: ATShahdara_1G17230

105. [enzyme]-S-sulfanylcysteine:sulfur-acceptor sulfurtransferase (R11529), EC 2.8.1.7
   [Protein]-L-cysteine + [Enzyme]-S-sulfanylcysteine <=> [Enzyme]-cysteine + [Protein]-S-sulfanyl-L-cysteine  (chloroplast)
   Genes: ATShahdara_1G17230

106. R12690, EC 2.8.1.2
   [Protein]-S-sulfanyl-L-cysteine + Thioredoxin => H+, proton + Hydrosulfide + [Protein]-L-cysteine + Thioredoxin disulfide  (chloroplast)
   Note: Evidence and GPR from Uniprot or BRENDA

107. SO3 reductase (SO3R_h), EC 1.8.7.1
   7 H+, proton + Sulfite + 6 Reduced ferredoxin => 3 H2O, water + 6 Oxidized ferredoxin + Hydrosulfide  (chloroplast)
   Genes: ATShahdara_5G13380

108. 3-aminopropanal:NAD+ oxidoreductase (R00904), EC 1.2.1.19, 1.2.1.3, 1.2.1.5
   H2O, water + NAD+ + 3-Aminopropanal => NADH + H+, proton + beta-Alanine  (chloroplast)
   Genes: At4g34240 or At1g74920
   Note: Imported from aragem model, gpr from Uniprot

109. DAP decarboxylase (DAPDC_h), EC 4.1.1.20
   H+, proton + meso-Diaminopimelate => CO2, carbon dioxide + Lysine  (chloroplast)
   Genes: ATShahdara_3G19150 or ATShahdara_5G20080

110. formate:NADP+ oxidoreductase (R00134), EC 1.17.1.10
   NADP+ + Formate <=> NADPH + CO2, carbon dioxide  (chloroplast)
   Genes: GRMZM2G085078_T01.CDS or GRMZM2G085078_T02.CDS
   Note: Evidence and GPR from Uniprot or BRENDA

111. (E)-4-hydroxy-3-methylbut-2-enyl-diphosphate synthase (HMEPS_h), EC 1.17.7.1
   H+, proton + 2 Reduced ferredoxin + 2-C-Methyl-D-erythritol 2 4-cyclodiphosphate => H2O, water + 2 Oxidized ferredoxin + [PR0101] 1-Hydroxy-2-methyl-2-butenyl_4-diphosphate  (chloroplast)

112. L-histidinol:NAD+ oxidoreductase (R01158), EC 1.1.1.23
   H2O, water + 2 NAD+ + L-histidinol => 2 NADH + 2 H+, proton + L-Histidine  (chloroplast)
   Genes: At5g63890
   Note: Imported from aragem model, gpr from Uniprot

113. adomet-dependent methyltransferase (aMetMethTr), EC 2.1.1.-
   S-Adenosylmethionine + Tetrahydropteroyltri-L-glutamate <=> Adenosylhomocysteine + H+, proton + 5-Methyltetrahydropteroyltri-L-glutamate  (chloroplast)
   Note: see doi.org/10.1074/jbc.M313250200

114. ATP:dGDP phosphotransferase (R01857), EC 2.7.4.6
   Adenosine 5-triphosphate + H+, proton + dGDP => Adenosine 5-diphosphate + dGTP  (chloroplast)
   Genes: At4g11010 or At5g63310 or At4g23900

115. dGTP:pyruvate 2-O-phosphotransferase (R01858), EC 2.7.1.40
   Phosphoenolpyruvate + 2 H+, proton + dGDP => Pyruvate + dGTP  (chloroplast)
   Genes: (At1g32440 and At3g22960) or (At3g22960 and At5g52920)

116. (R)-S-Lactoylglutathione methylglyoxal-lyase (isomerizing) (R02530), EC 4.4.1.5
   (R)-S-Lactoylglutathione <=> Glutathione + H+, proton + Methylglyoxal  (chloroplast)
   Genes: At1g67280

117. glutathione gamma-glutamylaminopeptidase (R00494), EC 3.4.19.13
   H2O, water + Glutathione => Glutamate + Cys-Gly  (chloroplast)
   Genes: unknown gene
   Note: Evidence and GPR from Uniprot or BRENDA

118. glutamate racemase (R00260), EC 5.1.1.3
   Glutamate + H+, proton <=> D-Glutamate  (chloroplast)
   Genes: A0A9Q0BYR0
   Note: Evidence exists only for production of D-glutamate, so there must be some way to get rid of it

119. ATP:adenylylsulfate 3'-phosphotransferase (R04928), EC 2.7.1.25
   Adenosine 5-triphosphate + H+, proton + Adenylyl selenate => Adenosine 5-diphosphate + 3'-Phosphoadenylyl selenate  (chloroplast)
   Genes: At2g14750 or At5g67520 or At4g39940
   Note: Imported from aragem model, gpr from Uniprot

120. rxn11637 (R04940)
   NADPH + 3'-Phosphoadenylyl selenate => NADP+ + 5 H+, proton + Selenite + Adenosine 3',5'-bisphosphate  (chloroplast)
   Genes: unknown gene
   Note: Evidence and GPR from Uniprot or BRENDA

121. geranylgeranyl-diphosphate:isopentenyl-diphosphate transtransferase (R07475), EC 2.5.1.81
   3 H+, proton + [PR0101] Isopentenyl_diphosphate + Geranylgeranyl_diphosphate => Diphosphate, Pyrophosphate + all-trans-Pentaprenyl diphosphate  (chloroplast)
   Genes: A0A0U3BRC5
   Note: Imported from aragem model, gpr from Uniprot

122. PPTT (R05613), EC 2.5.1.-
   [PR0101] Isopentenyl_diphosphate + all-trans-Pentaprenyl diphosphate => Diphosphate, Pyrophosphate + all-trans-Hexaprenyl diphosphate  (chloroplast)
   Genes: At4g36810 or At1g78510 or At3g14530 or At2g18620 or At3g29430 or At3g14550 or At1g22940 or At3g14510 or At3g32040
   Note: Imported from aragem model, gpr from Uniprot

123. trans-hexaprenyltranstransferase (R05612), EC 2.5.1.-
   [PR0101] Isopentenyl_diphosphate + all-trans-Hexaprenyl diphosphate => Diphosphate, Pyrophosphate + all-trans-Heptaprenyl diphosphate  (chloroplast)
   Genes: At4g36810 or At1g78510 or At3g14530 or At2g18620 or At3g29430 or At3g14550 or At1g22940 or At3g14510 or At3g32040
   Note: Imported from aragem model, gpr from Uniprot

124. (E)-heptaprenyl-diphosphate:isopentenyl-diphosphate heptaprenyltranstransferase (hepta2octaPP_h)
   [PR0101] Isopentenyl_diphosphate + all-trans-Heptaprenyl diphosphate => Diphosphate, Pyrophosphate + all-trans-Octaprenyl diphosphate  (chloroplast)
   Genes: At4g36810 or At1g78510 or At3g14530 or At2g18620 or At3g29430 or At3g14550 or At1g22940 or At3g14510 or At3g32040

125. (E)-octaprenyl-diphosphate:isopentenyl-diphosphate octaprenyltranstransferase (R07267), EC 2.5.1.-
   [PR0101] Isopentenyl_diphosphate + all-trans-Octaprenyl diphosphate => Diphosphate, Pyrophosphate + all-trans-Nonaprenyl diphosphate  (chloroplast)
   Genes: At4g36810 or At1g78510 or At3g14530 or At2g18620 or At3g29430 or At3g14550 or At1g22940 or At3g14510 or At3g32040
   Note: Imported from aragem model, gpr from Uniprot

126. geranyl-diphosphate:isopentenyl-diphosphate transtransferase (adding 7 isopentenyl units) (R09250), EC 2.5.1.84
   3 H+, proton + 7 [PR0101] Isopentenyl_diphosphate + Geranyl_diphosphate => 7 Diphosphate, Pyrophosphate + all-trans-Nonaprenyl diphosphate  (chloroplast)
   Genes: Os05g0582300 or Os12g0271700
   Note: Imported from aragem model, gpr from Uniprot